AGORA 1.03 Eggerthia catenaformis OT 569 = DSM 20559: Pentose and glucuronate interconversions
Organism: Eggerthia catenaformis OT 569 = DSM 20559
4 reactions and 5 genes.

1. L-arabinitol:NADP oxidoreductase
   L-arabinitol + NADP+ <-> L-arabinose + H+ + NADPH  (cytosol)
   Genes: g.32469.CDS.479

2. L-arabinose isomerase, EC 5.3.1.4, 5.3.1.5
   L-arabinose <-> L-Ribulose  (cytosol)
   Genes: g.32469.CDS.832 or g.32469.CDS.947

3. L-ribulose-5-phosphate 3-epimerase
   L-Ribulose 5-phosphate <-> L-Xylulose 5-phosphate  (cytosol)
   Genes: 999415.3.peg.1489

4. xylose isomerase, EC 5.3.1.5
   aldehydo-D-xylose <-> D-xylulose  (cytosol)
   Genes: g.32469.CDS.1829